Arginine and proline metabolism in Cupriavidus necator H16
Subsystem of iCN1361 (SBRCNottingham/CnecatorGSM), a genome-scale metabolic model of Cupriavidus necator H16. It holds 27 reactions and 69 genes.
The model file names no subsystems; reactions are grouped by the subsystem or pathway that their identifiers have in BiGG, VMH, KEGG or MetaCyc, so a group may be only a fragment of its pathway.

reaction | equation | compartment | EC | gene rule | PMID
R_ARGSUCCINLYA_RXN: ARGSUCCINLYA-RXN | L-arginino-succinate <=> L-arginine + fumarate | cytosol | 4.3.2.1 | argH [H16_A2925] | -
R_ARGDECARBOX_RXN: ARGDECARBOX-RXN | L-arginine + H+ <=> agmatine + CO2 | cytosol | 4.1.1.19 | ldcC [H16_A2930] | -
R_AGMATIN_RXN: AGMATIN-RXN | agmatine + H2O <=> putrescine + urea | cytosol | 3.5.3.11 | speB [H16_A0044] | -
R_RXN_0: RXN-0 | acetyl-CoA + putrescine => CoA + N-acetylputrescine + H+ | cytosol | 2.3.1.57 | h16_A3549 [H16_A3549] | -
R_RXN_1: RXN-1 | N-acetylputrescine + oxygen + H2O => ammonium + 4-acetamidobutanal + hydrogen peroxide | cytosol | 1.4.3.4 | maoB [H16_A0831] | -
R_RXN_37: RXN-37 | 4-acetamidobutanal + NAD+ + H2O => 4-acetamidobutanoate + NADH + 2 H+ | cytosol | 1.2.1.3 | h16_B0833 [H16_B0833] or h16_A1495 [H16_A1495] or h16_A0232 [H16_A0232] or h16_B2444 [H16_B2444] or h16_B0322 [H16_B0322] or h16_A0745 [H16_A0745] or h16_B0212 [H16_B0212] or h16_B0421 [H16_B0421] or h16_B1751 [H16_B1751] or h16_B0737 [H16_B0737] or h16_A1114 [H16_A1114] or exaC [H16_B1960] or h16_B1735 [H16_B1735] or h16_B1534 [H16_B1534] or h16_B1835 [H16_B1835] or h16_B1917 [H16_B1917] or h16_A3345 [H16_A3345] | -
R_4_HYDROXYBUTYRATE_DEHYDROGENASE_RXN: 4-HYDROXYBUTYRATE-DEHYDROGENASE-RXN | 4-hydroxybutanoate + NAD+ <=> NADH + H+ + succinate semialdehyde | cytosol | 1.1.1.61 | gbd [H16_A1553] | -
R_GLUTSEMIALDEHYDROG_RXN: GLUTSEMIALDEHYDROG-RXN | γ-L-glutamyl 5-phosphate + NADPH + H+ => L-glutamate-5-semialdehyde + NADP+ + phosphate | cytosol | 1.2.1.41 | proA [H16_A3136] | -
R_SPONTPRO_RXN: SPONTPRO-RXN | (S)-1-pyrroline-5-carboxylate + H+ + H2O <=> L-glutamate-5-semialdehyde | cytosol | - | none (spontaneous) | -
R_N_ACETYLGLUTPREDUCT_RXN: N-ACETYLGLUTPREDUCT-RXN | NADPH + N-acetylglutamyl-phosphate + H+ => N-acetyl-L-glutamate 5-semialdehyde + NADP+ + phosphate | cytosol | 1.2.1.38 | argC2 [H16_B0337] or argC1 [H16_A0220] | -
R_ACETYLORNTRANSAM_RXN: ACETYLORNTRANSAM-RXN | N-acetyl-L-glutamate 5-semialdehyde + L-glutamate => 2-oxoglutarate + N-acetyl-L-ornithine | cytosol | 2.6.1.11 | argD [H16_A3025] | -
R_RXN_14147: RXN-14147 | 2-oxoglutarate + L-methionine <=> 4-(methylsulfanyl)-2-oxobutanoate + L-glutamate | cytosol | 2.6.1.88 | tyrB2 [H16_B1081] or tyrB1 [H16_A1151] or h16_A1494 [H16_A1494] | -
R_GLUTAMATE_N_ACETYLTRANSFERASE_RXN: GLUTAMATE-N-ACETYLTRANSFERASE-RXN | L-glutamate + N-acetyl-L-ornithine => N-acetyl-L-glutamate + L-ornithine | cytosol | 2.3.1.35 | h16_A0269 [H16_A0269] or h16_A2759 [H16_A2759] or argJ [H16_A3263] | -
R_ACETYLGLUTKIN_RXN: ACETYLGLUTKIN-RXN | N-acetyl-L-glutamate + ATP <=> ADP + N-acetylglutamyl-phosphate | cytosol | 2.7.2.8 | argB [H16_A0208] | -
R_ORNITHINE_CYCLODEAMINASE_RXN: ORNITHINE-CYCLODEAMINASE-RXN | L-ornithine => ammonium + L-proline | cytosol | 4.3.1.12 | arcB [H16_A1394] or h16_A3673 [H16_A3673] or h16_A0689 [H16_A0689] or h16_B1881 [H16_B1881] | -
R_GLUTKIN_RXN: GLUTKIN-RXN | ATP + L-glutamate <=> ADP + γ-L-glutamyl 5-phosphate | cytosol | 2.7.2.11 | proB [H16_A3249] | -
R_SUCCGLUDESUCC_RXN: SUCCGLUDESUCC-RXN | N2-succinylglutamate + H2O <=> L-glutamate + succinate | cytosol | 3.5.1.96 | h16_A0092 [H16_A0092] | -
R_N_CARBAMOYLSARCOSINE_AMIDASE_RXN: N-CARBAMOYLSARCOSINE-AMIDASE-RXN | N-carbamoylsarcosine + 2 H+ + H2O => ammonium + CO2 + sarcosine | cytosol | 3.5.1.59 | h16_A0926 [H16_A0926] | -
R_PYRROLINECARBREDUCT_RXN_NAD: PYRROLINECARBREDUCT-RXN-(NAD) | (S)-1-pyrroline-5-carboxylate + NADH + 2 H+ => NAD+ + L-proline | cytosol | 1.5.1.2 | proC [H16_A3106] | -
R_SUCCGLUALDDEHYD_RXN: SUCCGLUALDDEHYD-RXN | N2-succinyl-L-glutamate 5-semialdehyde + NAD+ + H2O <=> N2-succinylglutamate + NADH + 2 H+ | cytosol | 1.2.1.71 | h16_A3345 [H16_A3345] or h16_B1917 [H16_B1917] or h16_B1835 [H16_B1835] | -
R_PYRROLINECARBREDUCT_RXN_NADP: PYRROLINECARBREDUCT-RXN-(NADP) | (S)-1-pyrroline-5-carboxylate + NADPH + 2 H+ => NADP+ + L-proline | cytosol | 1.5.1.2 | proC [H16_A3106] | -
R_CARBPSYN_RXN: CARBPSYN-RXN | 2 ATP + L-glutamine + hydrogencarbonate + H2O => 2 ADP + carbamoyl phosphate + L-glutamate + 2 H+ + phosphate | cytosol | - | (carB2 [H16_A2452] and carA [H16_A2454]) or (carA [H16_A2454] and carB1 [H16_A2106]) | -
R_CREATININASE_RXN: CREATININASE-RXN | creatinine + H2O <=> creatine | cytosol | 3.5.2.10 | h16_A1736 [H16_A1736] | -
R_GSPSYN_RXN: GSPSYN-RXN | ATP + glutathione + spermidine => ADP + glutathionylspermidine + H+ + phosphate | cytosol | 6.3.1.9 | h16_A0042 [H16_A0042] | -
R_GUANIDINOBUTANAMIDE_NH3_RXN: GUANIDINOBUTANAMIDE-NH3-RXN | 4-guanidinobutyramide + H2O => ammonium + 4-guanidinobutanoate | cytosol | 3.5.1.4 | h16_A2214 [H16_A2214] or h16_A1544 [H16_A1544] or h16_A1732 [H16_A1732] or h16_B1172 [H16_B1172] or h16_B0529 [H16_B0529] or h16_B0883 [H16_B0883] or h16_B2307 [H16_B2307] or gatA3 [H16_A1509] or h16_A2496 [H16_A2496] or h16_A2086 [H16_A2086] or h16_B2013 [H16_B2013] or thiJ [H16_A0394] or h16_A1469 [H16_A1469] or h16_B1874 [H16_B1874] or h16_B2498 [H16_B2498] or h16_B2126 [H16_B2126] or h16_A3386 [H16_A3386] | -
R_RXN_7933: RXN-7933 | N-acetyl-L-citrulline + H2O => acetate + L-citrulline | cytosol | 3.5.1.16 | h16_B2014 [H16_B2014] or h16_A1475 [H16_A1475] or h16_A1734 [H16_A1734] or argE2 [H16_B0459] or argE1 [H16_A1454] | -
R_SPERMACTRAN_RXN: SPERMACTRAN-RXN | acetyl-CoA + spermidine => CoA + N1-acetylspermidine + H+ | cytosol | 2.3.1.57 | h16_A3549 [H16_A3549] | -

Genes: gbd, argB, argD, speB, ldcC, argH, carB2, carA, carB1, h16_A1736, h16_A0269, h16_A2759, argJ, proB, proA, h16_A0042, h16_A2214, h16_A1544, h16_A1732, h16_B1172, h16_B0529, h16_B0883, h16_B2307, gatA3, h16_A2496, h16_A2086, h16_B2013, thiJ, h16_A1469, h16_B1874, h16_B2498, h16_B2126, h16_A3386, argC2, argC1, h16_A0926, arcB, h16_A3673, h16_A0689, h16_B1881, proC, h16_A3549, maoB, tyrB2, tyrB1, h16_A1494, h16_B0833, h16_A1495, h16_A0232, h16_B2444, h16_B0322, h16_A0745, h16_B0212, h16_B0421, h16_B1751, h16_B0737, h16_A1114, exaC, h16_B1735, h16_B1534, h16_B1835, h16_B1917, h16_A3345, h16_B2014, h16_A1475, h16_A1734, argE2, argE1, h16_A0092